Organism: Bos taurus
Category: Metabolic

Description
A triglyceride (TG, triacylglycerol, TAG, or triacylglyceride) is an ester derived from glycerol and three fatty acids. Triglycerides are the main constituents of body fat in humans and other animals, as well as vegetable fat. They are also present in the blood to enable the bidirectional transference of adipose fat and blood glucose from the liver, and are a major component of human skin oils (Wikipedia). De novo biosynthesis of triglycerides is also known as the phosphatidic acid pathway, and it is mainly associated with the liver and adipose tissue. All membrane-localized enzymes are coloured dark green in the image. First, dihydroxyacetone phosphate (or glycerone phosphate) from glycolysis is used by the cytosolic enzyme glycerol-3-phosphate dehydrogenase [NAD(+)] to synthesize sn-glycerol 3-phosphate. Second, the mitochondrial outer membrane enzyme glycerol-3-phosphate acyltransferase esterifies an acyl-group to the sn-1 position of sn-glycerol 3-phosphate to form 1-acyl-sn-glycerol 3-phosphate (lysophosphatidic acid or LPA). The next three steps are localized to the endoplasmic reticulum membrane. The enzyme 1-acyl-sn-glycerol-3-phosphate acyltransferase converts LPA into phosphatidic acid (1,2-diacyl-sn-glycerol 3-phosphate) by esterifying an acyl-group to the sn-2 position of the glycerol backbone. Next, magnesium-dependent phosphatidate phosphatase catalyzes the conversion of phosphatidic acid into diacylglycerol. Last, the enzyme diacylglycerol O-acyltransferase synthesizes triacylglycerol from diacylglycerol and a fatty acyl-CoA.

Steps
1. NADH + Dihydroxyacetone phosphate + Hydrogen Ion => NAD + Glycerol 3-phosphate; catalyst: Glycerol-3-phosphate dehydrogenase [NAD(+)], cytoplasmic (GPD1)
2. Isodocosanoyl-CoA + Glycerol 3-phosphate => Coenzyme A + LPA(i-22:0/0:0); catalyst: Dihydroxyacetone phosphate acyltransferase (GNPAT)
3. Transport: LPA(i-22:0/0:0) [Mitochondrial Outer Membrane] => LPA(i-22:0/0:0) [Endoplasmic Reticulum Membrane]
4. LPA(i-22:0/0:0) + Isododecanoyl-CoA => Coenzyme A + PA(i-22:0/i-12:0); catalyst: 1-acyl-sn-glycerol-3-phosphate acyltransferase alpha (AGPAT1)
5. Water + PA(i-22:0/i-12:0) => DG(i-22:0/i-12:0/0:0) + Phosphate; catalyst: Lipin 1 (LPIN1)
6. DG(i-22:0/i-12:0/0:0) + Isoheptadecanoyl-CoA => TG(i-22:0/i-12:0/i-17:0) + Coenzyme A; catalyst: Diacylglycerol O-acyltransferase 1 (DGAT1)

Linked pathways
Glycolysis via Dihydroxyacetone phosphate

Proteins
Glycerol-3-phosphate dehydrogenase [NAD(+)], cytoplasmic (GPD1, Q5EA88); Dihydroxyacetone phosphate acyltransferase (GNPAT, A4IF87); Lipin 1 (LPIN1, E1BPE8); Diacylglycerol O-acyltransferase 1 (DGAT1, Q8MK44); 1-acyl-sn-glycerol-3-phosphate acyltransferase alpha (AGPAT1, Q95JH2)

Metabolites
Coenzyme A; DG(i-22:0/i-12:0/0:0); Dihydroxyacetone phosphate; Glycerol 3-phosphate; Hydrogen Ion; Isodocosanoyl-CoA; Isododecanoyl-CoA; Isoheptadecanoyl-CoA; LPA(i-22:0/0:0); NAD; NADH; PA(i-22:0/i-12:0); Phosphate; TG(i-22:0/i-12:0/i-17:0); Water

Pathway: De Novo Triacylglycerol Biosynthesis TG(i-22:0/i-12:0/i-17:0) (SMP0111626, PW112669)